One subsystem of SRR9275534.asm1 (Gibbons-Lab/2021_microbiome_course_data), a genome-scale metabolic model of an organism or community that the file does not name: 16 reactions and 12 genes.
The model file names no subsystems; reactions are grouped by the subsystem or pathway that their identifiers have in BiGG, VMH, KEGG or MetaCyc, so a group may be only a fragment of its pathway.

reaction | equation | compartment | EC | gene rule | PMID
Acetyl-CoA C-acetyltransferase | 2 Acetyl-CoA <=> Acetoacetyl-CoA + CoA | cytosol | 2.3.1.9 | - | -
Acetyl-CoA carboxylase | Acetyl-CoA + ATP + Bicarbonate => ADP + H+ + Malonyl CoA + Phosphate | cytosol | 6.4.1.2 | k141_126_37 or k141_201_108 or k141_201_110 or k141_328_49 or (k141_126_35 and k141_126_37) or (k141_126_36 and k141_201_108) or (k141_126_37 and k141_134_15) or (k141_126_37 and k141_201_110) | -
Malonyl-CoA-ACP transacylase | Acyl carrier protein + Malonyl CoA <=> CoA + Malonyl-[acyl-carrier protein] | cytosol | 2.3.1.-, 2.3.1.0, 2.3.1.39, 2.3.1.85, 2.3.1.86 | k141_54_1 or (k141_206_23 and k141_54_1) | -
Acyl-CoA dehydrogenase (hexanoyl-CoA) | FAD + Hexanoyl-CoA (n-C6:0CoA) <=> FADH2 + Trans-Hex-2-enoyl-CoA | cytosol | 1.3.99.3 | k141_134_59 | -
Acyl-CoA dehydrogenase (octanoyl-CoA) | FAD + Octanoyl-CoA (n-C8:0CoA) <=> FADH2 + Trans-Oct-2-enoyl-CoA | cytosol | 1.3.3.6, 1.3.8.7, 1.3.8.8, 1.3.99.-, 1.3.99.3 | k141_134_59 | -
Acyl-CoA dehydrogenase (decanoyl-CoA) | Decanoyl-CoA (n-C10:0CoA) + FAD <=> Trans-Dec-2-enoyl-CoA + FADH2 | cytosol | 1.3.99.3 | k141_134_59 | -
Acyl-CoA dehydrogenase (dodecanoyl-CoA) | Dodecanoyl-CoA (n-C12:0CoA) + FAD <=> Trans-Dodec-2-enoyl-CoA + FADH2 | cytosol | 1.3.3.6, 1.3.8.7, 1.3.8.8, 1.3.99.-, 1.3.99.3 | k141_134_59 | -
Acyl-CoA dehydrogenase (tetradecanoyl-CoA) | FAD + Tetradecanoyl-CoA (n-C14:0CoA) <=> FADH2 + Trans-Tetradec-2-enoyl-CoA | cytosol | 1.3.3.6, 1.3.8.7, 1.3.8.8, 1.3.8.9, 1.3.99.-, 1.3.99.3 | k141_134_59 | -
3-cis-2-trans-enoyl-CoA isomerase | Tetradecenoyl-CoA (n-C14:1CoA) <=> Trans-Tetradec-2-enoyl-CoA | cytosol | 5.3.3.8 | - | -
Acyl-CoA dehydrogenase (hexadecanoyl-CoA) | FAD + Palmitoyl-CoA (n-C16:0CoA) <=> FADH2 + Trans-Hexadec-2-enoyl-CoA | cytosol | 1.3.3.6, 1.3.8.7, 1.3.8.8, 1.3.8.9, 1.3.99.-, 1.3.99.3 | k141_134_59 | -
Acyl-CoA dehydrogenase (octadecanoyl-CoA) | FAD + Stearoyl-CoA (n-C18:0CoA) <=> FADH2 + Trans-Octadec-2-enoyl-CoA | cytosol | - | k141_134_59 | -
Acetyl-CoA C-acyltransferase (3-oxovaleryl-CoA) | Acetyl-CoA + Propanoyl-CoA <=> 3-Ocopentanoyl-CoA + CoA | cytosol | - | - | -
3-hydroxyacyl-CoA dehydrogenase (3-hydroxyacyl-CoA dehydrogenase (3-oxovaleryl-CoA)) | 3-Ocopentanoyl-CoA + H+ + NADH <=> 3-Hydroxypentoyl-CoA + NAD+ | cytosol | - | - | -
Acetyl-CoA C-acyltransferase (butanoyl-CoA) (r) | Acetyl-CoA + Butanoyl-CoA <=> 3-Oxohexanoyl-CoA + CoA | cytosol | 2.3.1.16, 2.3.1.9 | - | -
Acyl-CoA dehydrogenase (butanoyl-CoA) | Butanoyl-CoA + FAD => Crotonoyl-CoA + FADH2 | cytosol | 1.3.3.6, 1.3.8.1, 1.3.8.7, 1.3.99.-, 1.3.99.3 | k141_134_59 | -
Acyl-CoA dehydrogenase (butanoyl-CoA) | Crotonoyl-CoA + FADH2 => Butanoyl-CoA + FAD | cytosol | - | k141_134_56 or k141_134_57 or k141_134_59 | -

Genes: k141_126_37, k141_201_108, k141_201_110, k141_328_49, k141_126_35, k141_126_36, k141_134_15, k141_134_59, k141_134_56, k141_134_57, k141_54_1, k141_206_23

Subsystem: Membrane Lipid Metabolism